# Vibrio cholerae infection - Legionella pneumophila subsp. pneumophila Thunder Bay
KEGG pathway lpm05110
Organism: Legionella pneumophila subsp. pneumophila Thunder Bay (Prokaryotes > Bacteria > other Gammaproteobacteria > Legionella)
Genes are placed on KEGG's reference pathway by orthology. The organism may not use every step.
Class: Human Diseases > Infectious disease: bacterial

Genes
  LP6_0020: hemagglutinin/protease, zinc metalloprotease [K08604; EC 3.4.24.25]
